# 2-Oxocarboxylic acid metabolism - Flaviflexus ciconiae
KEGG pathway flh01210
Organism: Flaviflexus ciconiae (Prokaryotes > Bacteria > Actinomycetota > Flaviflexus)
Derived from the reference map by orthology, which does not show that the pathway is active here.
Class: Pathway map

2-Oxocarboxylic acids, also called 2-oxo acids and alpha-keto acids, are the most elementary set of metabolites that includes pyruvate (2-oxopropanoate), 2-oxobutanoate, oxaloacetate (2-oxosuccinate) and 2-oxoglutarate. This diagram illustrates the architecture of chain extension and modification reaction modules for 2-oxocarboxylic acids. The chain extension module RM001 is a tricarboxylic pathway where acetyl-CoA derived carbon is used to extend the chain length by one. The chain modification modules RM002 (including RM032) and RM033, together with a reductive amination step (RC00006 or RC00036), generate basic and branched-chain amino acids, respectively. The modification module RM030 is used in the biosynthesis of glucosinolates, a class of plant secondary metabolites, for conversion to oxime followed by addition of thio-glucose moiety. Furthermore, the chain extension from 2-oxoadipate to 2-oxosuberate is followed by coenzyme B biosynthesis in methonogenic archaea.

[Valine/isoleucine biosynthesis, pyruvate => valine / 2-oxobutanoate => isoleucine (module M00019, complete in this genome)]
(1) Pyruvate => (S)-2-Acetolactate. (S)-2-Acetolactate + CO2 <=> 2 Pyruvate (R00226, EC 2.2.1.6). Catalysed by acetolactate synthase I/II/III large subunit: EJ997_06505; acetolactate synthase I/III small subunit: ilvN (EJ997_06500).
(2) (S)-2-Acetolactate <=> 3-Hydroxy-3-methyl-2-oxobutanoic acid (R05071, EC 1.1.1.86). Catalysed by ketol-acid reductoisomerase: ilvC (EJ997_06495).
(3) 3-Hydroxy-3-methyl-2-oxobutanoic acid => (R)-2,3-Dihydroxy-3-methylbutanoate. (R)-2,3-Dihydroxy-3-methylbutanoate + NADP+ <=> 3-Hydroxy-3-methyl-2-oxobutanoic acid + NADPH + H+ (R04440, EC 1.1.1.86). Catalysed by ketol-acid reductoisomerase: ilvC.
* Alternative to steps 2-3: (S)-2-Acetolactate => (R)-2,3-Dihydroxy-3-methylbutanoate. (R)-2,3-Dihydroxy-3-methylbutanoate + NADP+ <=> (S)-2-Acetolactate + NADPH + H+ (R04439, EC 1.1.1.86). Catalysed by ketol-acid reductoisomerase: ilvC.
(4) (R)-2,3-Dihydroxy-3-methylbutanoate => 3-Methyl-2-oxobutanoic acid. (R)-2,3-Dihydroxy-3-methylbutanoate <=> 3-Methyl-2-oxobutanoic acid + H2O (R04441, EC 4.2.1.9). Catalysed by dihydroxy-acid dehydratase: ilvD (EJ997_04130), EJ997_06515.
(5) 3-Methyl-2-oxobutanoic acid <=> L-Valine. L-Valine + 2-Oxoglutarate <=> 3-Methyl-2-oxobutanoic acid + L-Glutamate (R01214, EC 2.6.1.42). Catalysed by branched-chain amino acid aminotransferase: EJ997_06485.
(6) New starting compound: 2-Oxobutanoate => (S)-2-Aceto-2-hydroxybutanoate. Pyruvate + 2-Oxobutanoate <=> (S)-2-Aceto-2-hydroxybutanoate + CO2 (R08648, EC 2.2.1.6). Catalysed by acetolactate synthase I/II/III large subunit: EJ997_06505; acetolactate synthase I/III small subunit: ilvN.
(7) (S)-2-Aceto-2-hydroxybutanoate <=> (R)-3-Hydroxy-3-methyl-2-oxopentanoate (R05069, EC 1.1.1.86). Catalysed by ketol-acid reductoisomerase: ilvC.
(8) (R)-3-Hydroxy-3-methyl-2-oxopentanoate => (R)-2,3-Dihydroxy-3-methylpentanoate. (R)-2,3-Dihydroxy-3-methylpentanoate + NADP+ <=> (R)-3-Hydroxy-3-methyl-2-oxopentanoate + NADPH + H+ (R05068, EC 1.1.1.86). Catalysed by ketol-acid reductoisomerase: ilvC.
(9) (R)-2,3-Dihydroxy-3-methylpentanoate => (S)-3-Methyl-2-oxopentanoic acid. (R)-2,3-Dihydroxy-3-methylpentanoate <=> (S)-3-Methyl-2-oxopentanoic acid + H2O (R05070, EC 4.2.1.9). Catalysed by dihydroxy-acid dehydratase: ilvD, EJ997_06515.
(10) (S)-3-Methyl-2-oxopentanoic acid <=> L-Isoleucine. L-Isoleucine + 2-Oxoglutarate <=> (S)-3-Methyl-2-oxopentanoic acid + L-Glutamate (R02199, EC 2.6.1.42). Catalysed by branched-chain amino acid aminotransferase: EJ997_06485.

[Citrate cycle, first carbon oxidation, oxaloacetate => 2-oxoglutarate (module M00010, complete in this genome)]
(1) Oxaloacetate + Acetyl-CoA => Citrate. Citrate + CoA <=> Acetyl-CoA + H2O + Oxaloacetate (R00351, EC 2.3.3.1). Catalysed by citrate synthase: EJ997_09320.
(2) Citrate => Isocitrate. Citrate <=> cis-Aconitate + H2O (R01325, EC 4.2.1.3). Catalysed by aconitate hydratase: acnA (EJ997_02575). Then: Isocitrate <=> cis-Aconitate + H2O (R01900, EC 4.2.1.3). Catalysed by aconitate hydratase: acnA. Alternatively: Citrate <=> Isocitrate (R01324, EC 4.2.1.3). Catalysed by aconitate hydratase: acnA.
(3) Isocitrate => 2-Oxoglutarate. Isocitrate + NADP+ <=> Oxalosuccinate + NADPH + H+ (R01899, EC 1.1.1.42). Catalysed by isocitrate dehydrogenase: EJ997_00030. Then: Oxalosuccinate <=> 2-Oxoglutarate + CO2 (R00268, EC 1.1.1.42). Catalysed by isocitrate dehydrogenase: EJ997_00030. Alternatively: Isocitrate + NADP+ <=> 2-Oxoglutarate + CO2 + NADPH + H+ (R00267, EC 1.1.1.42). Catalysed by isocitrate dehydrogenase: EJ997_00030.

[Ornithine biosynthesis, glutamate => ornithine (module M00028, complete in this genome)]
(1) L-Glutamate => N-Acetyl-L-glutamate. Acetyl-CoA + L-Glutamate <=> CoA + N-Acetyl-L-glutamate (R00259, EC 2.3.1.1). Catalysed by amino-acid N-acetyltransferase: EJ997_07405; glutamate N-acetyltransferase / amino-acid N-acetyltransferase: argJ (EJ997_04175).
(2) N-Acetyl-L-glutamate => N-Acetyl-L-glutamate 5-phosphate. ATP + N-Acetyl-L-glutamate <=> ADP + N-Acetyl-L-glutamate 5-phosphate (R02649, EC 2.7.2.8). Catalysed by acetylglutamate kinase: argB (EJ997_04170).
(3) N-Acetyl-L-glutamate 5-phosphate => N-Acetyl-L-glutamate 5-semialdehyde. N-Acetyl-L-glutamate 5-semialdehyde + Orthophosphate + NADP+ <=> N-Acetyl-L-glutamate 5-phosphate + NADPH + H+ (R03443, EC 1.2.1.38). Catalysed by N-acetyl-gamma-glutamyl-phosphate reductase: EJ997_04180.
(4) N-Acetyl-L-glutamate 5-semialdehyde => N-Acetylornithine. N-Acetylornithine + 2-Oxoglutarate <=> N-Acetyl-L-glutamate 5-semialdehyde + L-Glutamate (R02283, EC 2.6.1.11). Catalysed by acetylornithine/N-succinyldiaminopimelate aminotransferase: EJ997_04165.
(5) N-Acetylornithine => L-Ornithine. N-Acetylornithine + L-Glutamate <=> L-Ornithine + N-Acetyl-L-glutamate (R02282, EC 2.3.1.35). Catalysed by glutamate N-acetyltransferase / amino-acid N-acetyltransferase: argJ.

[Leucine biosynthesis, 2-oxoisovalerate => 2-oxoisocaproate (module M00432, complete in this genome)]
(1) 3-Methyl-2-oxobutanoic acid + Acetyl-CoA => alpha-Isopropylmalate. alpha-Isopropylmalate + CoA <=> Acetyl-CoA + 3-Methyl-2-oxobutanoic acid + H2O (R01213, EC 2.3.3.13). Catalysed by 2-isopropylmalate synthase: leuA (EJ997_04485).
(2) alpha-Isopropylmalate => (2R,3S)-3-Isopropylmalate. alpha-Isopropylmalate <=> 2-Isopropylmaleate + H2O (R03968, EC 4.2.1.33). Catalysed by 3-isopropylmalate/(R)-2-methylmalate dehydratase large subunit: leuC (EJ997_05220); 3-isopropylmalate/(R)-2-methylmalate dehydratase small subunit: leuD (EJ997_05215). Then: (2R,3S)-3-Isopropylmalate <=> 2-Isopropylmaleate + H2O (R04001, EC 4.2.1.33). Catalysed by 3-isopropylmalate/(R)-2-methylmalate dehydratase large subunit: leuC; 3-isopropylmalate/(R)-2-methylmalate dehydratase small subunit: leuD.
(3) (2R,3S)-3-Isopropylmalate => 4-Methyl-2-oxopentanoate. (2R,3S)-3-Isopropylmalate + NAD+ <=> (2S)-2-Isopropyl-3-oxosuccinate + NADH + H+ (R04426, EC 1.1.1.85). Catalysed by 3-isopropylmalate dehydrogenase: EJ997_06490. Then: 4-Methyl-2-oxopentanoate + CO2 <=> (2S)-2-Isopropyl-3-oxosuccinate (R01652). Non-enzymatic.

[Isoleucine biosynthesis, pyruvate => 2-oxobutanoate (module M00535, partly present)]
(1) Pyruvate => (R)-2-Methylmalate. Reaction R07399. No gene is listed for this step.
(2) (R)-2-Methylmalate => 2-Methylmaleate. (R)-2-Methylmalate <=> 2-Methylmaleate + H2O (R03896, EC 4.2.1.35). Catalysed by 3-isopropylmalate/(R)-2-methylmalate dehydratase large subunit: leuC; 3-isopropylmalate/(R)-2-methylmalate dehydratase small subunit: leuD.
(3) 2-Methylmaleate => D-erythro-3-Methylmalate. 2-Methylmaleate + H2O <=> D-erythro-3-Methylmalate (R03898, EC 4.2.1.35). Catalysed by 3-isopropylmalate/(R)-2-methylmalate dehydratase large subunit: leuC; 3-isopropylmalate/(R)-2-methylmalate dehydratase small subunit: leuD.
(4) D-erythro-3-Methylmalate => 2-Oxobutanoate. 2-Oxobutanoate + CO2 + NADH + H+ <=> D-erythro-3-Methylmalate + NAD+ (R00994, EC 1.1.1.85). Catalysed by 3-isopropylmalate dehydrogenase: EJ997_06490.

[Further reactions]
* L-Aspartate => 4-Phospho-L-aspartate. ATP + L-Aspartate <=> ADP + 4-Phospho-L-aspartate (R00480, EC 2.7.2.4). Catalysed by aspartate kinase: EJ997_10935.
* 4-Phospho-L-aspartate => L-Aspartate 4-semialdehyde. L-Aspartate 4-semialdehyde + Orthophosphate + NADP+ <=> 4-Phospho-L-aspartate + NADPH + H+ (R02291, EC 1.2.1.11). Catalysed by aspartate-semialdehyde dehydrogenase: EJ997_10940.
* 2-Oxoglutarate => Succinyl-CoA. 2-Oxoglutarate + CoA + NAD+ <=> Succinyl-CoA + CO2 + NADH + H+ (R08549, EC 1.2.1.105). Catalysed by dihydrolipoyl dehydrogenase: lpdA (EJ997_02250); multifunctional 2-oxoglutarate metabolism enzyme: EJ997_07065.
* 2-Oxoadipate => Glutaryl-CoA. 2-Oxoadipate + CoA + NAD+ <=> Glutaryl-CoA + CO2 + NADH + H+ (R01933, EC 1.2.1.-). Catalysed by dihydrolipoyl dehydrogenase: lpdA.
* 2-Oxoadipate <=> L-2-Aminoadipate. L-2-Aminoadipate + 2-Oxoglutarate <=> 2-Oxoadipate + L-Glutamate (R01939, EC 2.6.1.39). Catalysed by 2-aminoadipate transaminase: EJ997_09465.
* Pyruvate => Acetyl-CoA. Pyruvate + CoA + NAD+ <=> Acetyl-CoA + CO2 + NADH + H+ (R00209, EC 1.2.1.104). Catalysed by pyruvate dehydrogenase E1 component: aceE (EJ997_01980); dihydrolipoyl dehydrogenase: lpdA; pyruvate dehydrogenase E2 component (dihydrolipoyllysine-residue acetyltransferase): sucB (EJ997_02245).
* 3-Methyl-2-oxobutanoic acid => 2-Methylpropanoyl-CoA. 3-Methyl-2-oxobutanoic acid + CoA + NAD+ <=> 2-Methylpropanoyl-CoA + CO2 + NADH + H+ (R01210, EC 1.2.1.25). Catalysed by dihydrolipoyl dehydrogenase: lpdA.
* 2-Oxobutanoate <=> (S)-2-Aminobutanoate. (S)-2-Aminobutanoate + 2-Oxoglutarate <=> 2-Oxobutanoate + L-Glutamate (R10991, EC 2.6.1.42). Catalysed by branched-chain amino acid aminotransferase: EJ997_06485.
* (S)-3-Methyl-2-oxopentanoic acid => (S)-2-Methylbutanoyl-CoA. (S)-3-Methyl-2-oxopentanoic acid + CoA + NAD+ <=> (S)-2-Methylbutanoyl-CoA + CO2 + NADH + H+ (R03171, EC 1.2.1.25). Catalysed by dihydrolipoyl dehydrogenase: lpdA.
* alpha-Isopropylmalate => (2R,3S)-3-Isopropylmalate. (2R,3S)-3-Isopropylmalate <=> alpha-Isopropylmalate (R10170, EC 4.2.1.33). Catalysed by 3-isopropylmalate/(R)-2-methylmalate dehydratase large subunit: leuC; 3-isopropylmalate/(R)-2-methylmalate dehydratase small subunit: leuD.
* (2R,3S)-3-Isopropylmalate => 4-Methyl-2-oxopentanoate. (2R,3S)-3-Isopropylmalate + NAD+ <=> 4-Methyl-2-oxopentanoate + CO2 + NADH + H+ (R10052, EC 1.1.1.85). Catalysed by 3-isopropylmalate dehydrogenase: EJ997_06490.
* 4-Methyl-2-oxopentanoate <=> L-Leucine. L-Leucine + 2-Oxoglutarate <=> 4-Methyl-2-oxopentanoate + L-Glutamate (R01090, EC 2.6.1.42). Catalysed by branched-chain amino acid aminotransferase: EJ997_06485.
* 4-Methyl-2-oxopentanoate => 3-Methylbutanoyl-CoA. 4-Methyl-2-oxopentanoate + CoA + NAD+ <=> 3-Methylbutanoyl-CoA + CO2 + NADH + H+ (R01651, EC 1.2.1.25). Catalysed by dihydrolipoyl dehydrogenase: lpdA.
* L-Alanine <=> Pyruvate. L-Alanine + Glyoxylate <=> Pyruvate + Glycine (R00369, EC 2.6.1.-). Catalysed by 2-aminoadipate transaminase: EJ997_09465.
* 2-(2'-Methylthio)ethylmalic acid <=> 3-(2'-Methylthio)ethylmalic acid (R08620, EC 4.2.1.170). Catalysed by 3-isopropylmalate/(R)-2-methylmalate dehydratase large subunit: leuC.
* Links 2-Oxo-5-methylthiopentanoic acid and Homomethionine. 2-Oxo-5-methylthiopentanoic acid + L-Amino acid <=> Homomethionine + 2-Oxo acid (R08622, EC 2.6.1.-). Catalysed by branched-chain amino acid aminotransferase: EJ997_06485.
* 2-(3'-Methylthio)propylmalic acid <=> 3-(3'-Methylthio)propylmalic acid (R08624, EC 4.2.1.170). Catalysed by 3-isopropylmalate/(R)-2-methylmalate dehydratase large subunit: leuC.
* Links 2-Oxo-6-methylthiohexanoic acid and Dihomomethionine. 2-Oxo-6-methylthiohexanoic acid + L-Amino acid <=> Dihomomethionine + 2-Oxo acid (R08626, EC 2.6.1.-). Catalysed by branched-chain amino acid aminotransferase: EJ997_06485.
* 2-(4'-Methylthio)butylmalic acid <=> 3-(4'-Methylthio)butylmalic acid (R08628, EC 4.2.1.170). Catalysed by 3-isopropylmalate/(R)-2-methylmalate dehydratase large subunit: leuC.
* 2-(5'-Methylthio)pentylmalic acid <=> 3-(5'-Methylthio)pentylmalic acid (R08634, EC 4.2.1.170). Catalysed by 3-isopropylmalate/(R)-2-methylmalate dehydratase large subunit: leuC.
* 2-(6'-Methylthio)hexylmalic acid <=> 3-(6'-Methylthio)hexylmalic acid (R08641, EC 4.2.1.170). Catalysed by 3-isopropylmalate/(R)-2-methylmalate dehydratase large subunit: leuC.
* 2-(7'-Methylthio)heptylmalic acid <=> 3-(7'-Methylthio)heptylmalic acid (R08645, EC 4.2.1.170). Catalysed by 3-isopropylmalate/(R)-2-methylmalate dehydratase large subunit: leuC.

[Modules complete in this genome]
* Valine/isoleucine biosynthesis, pyruvate => valine / 2-oxobutanoate => isoleucine (M00019)
* Ornithine biosynthesis, glutamate => ornithine (M00028)
* Citrate cycle, first carbon oxidation, oxaloacetate => 2-oxoglutarate (M00010)
* Leucine biosynthesis, 2-oxoisovalerate => 2-oxoisocaproate (M00432)
* Pyruvate oxidation, pyruvate => acetyl-CoA (M00307)

[Related pathways]
* Citrate cycle (TCA cycle); Arginine biosynthesis; Alanine, aspartate and glutamate metabolism; Glycine, serine and threonine metabolism; Cysteine and methionine metabolism; Valine, leucine and isoleucine biosynthesis; Lysine biosynthesis; Lysine degradation; Pyruvate metabolism; Propanoate metabolism; Methane metabolism
